Methane metabolism in Ehrlichia chaffeensis str. Osceola
Subsystem of 1249654.3 (emmamglass/PATHGENN), a genome-scale metabolic model of Ehrlichia chaffeensis str. Osceola. It holds 5 reactions and 5 genes.
The model file names no subsystems; reactions are grouped by the subsystem or pathway that their identifiers have in BiGG, VMH, KEGG or MetaCyc, so a group may be only a fragment of its pathway.
The model names genes by KEGG entries, such as dao:Desac_2111. These are probably homologs, not this organism's own genes.

1. Formate dehydrogenase (NADP+) (rxn33750_c), EC 1.17.1.10, 1.2.1.43
   Formate + NADP → NADPH + CO2  (cytosol)
   Genes: dao:Desac_2111

2. carbon-monoxide,water:ferredoxin oxidoreductase (rxn33380_c), EC 1.2.7.4
   Reducedferredoxin + CO2 + 3 H+ ⇌ CO + Oxidizedferredoxin + H2O  (cytosol)
   Genes: chy:CHY_1825

3. Fructose-Bisphosphate Aldolase, Putative (rxn31335_c), EC 4.1.2.13
   Glycerone-phosphate + Glyceraldehyde3-phosphate ⇌ D-fructose-1,6-bisphosphate  (cytosol)
   Genes: ech:ECH_0097

4. Fructose-1,6-Bisphosphatase, Putative / D-Fructose-1,6-Bisphosphate 1-Phosphohydrolase, Putative / Fbpase, Putative (rxn31218_c), EC 3.1.3.11
   D-fructose-1,6-bisphosphate + H2O ⇌ Phosphate + D-fructose-6-phosphate  (cytosol)
   Genes: ech:ECH_0356

5. 5,10-methylenetetrahydromethanopterin:glycine hydroxymethyltransferase (rxn15964_c), EC 2.1.2.-, 2.1.2.1
   H4MPT + L-Serine ⇌ 5,10-Methylenetetrahydromethanopterin + H2O + Glycine  (cytosol)
   Genes: ech:ECH_0311

Genes: dao:Desac_2111, chy:CHY_1825, ech:ECH_0356, ech:ECH_0097, ech:ECH_0311